# Biosynthesis of cofactors - Nicrophorus vespilloides (burying beetle)
KEGG pathway nvl01240
Organism: Nicrophorus vespilloides (burying beetle) (Eukaryotes > Animals > Insects > Coleoptera)
Projected from a reference pathway through KEGG orthologs, so not all of it need apply to this organism.
Class: Pathway map

Adenine ribonucleotide biosynthesis, IMP => ADP,ATP (module M00049, complete in this genome)
Step 1: IMP => N6-(1,2-Dicarboxyethyl)-AMP. GTP + IMP + L-Aspartate <=> GDP + Orthophosphate + N6-(1,2-Dicarboxyethyl)-AMP (R01135, EC 6.3.4.4). Catalysed by adenylosuccinate synthase: 108566625.
Step 2: N6-(1,2-Dicarboxyethyl)-AMP => AMP. N6-(1,2-Dicarboxyethyl)-AMP <=> Fumarate + AMP (R01083, EC 4.3.2.2). Catalysed by adenylosuccinate lyase: 108556656.
Step 3: AMP => ADP. ATP + AMP <=> 2 ADP (R00127, EC 2.7.4.3). Catalysed by adenylate kinase: Ak2 (108556610), 108560673, 108562123, 108562124, 108562344, 108566318; adenylate kinase: Ak6 (108559779). Alternatively: Nucleoside triphosphate + AMP <=> NDP + ADP (R00333, EC 2.7.4.10). Catalysed by nucleoside-triphosphate--adenylate kinase: Ak3 (108562448).
Step 4: ADP => ATP. ATP + NDP <=> ADP + Nucleoside triphosphate (R00331, EC 2.7.4.6). Catalysed by nucleoside-diphosphate kinase: nmdyn-D6 (108560968), awd (108562051), 108567067, 108567628.

Pyrimidine ribonucleotide biosynthesis, UMP => UDP/UTP,CDP/CTP (module M00052, complete in this genome)
Step 1: UMP <=> UDP. ATP + UMP <=> ADP + UDP (R00158, EC 2.7.4.14). Catalysed by UMP-CMP kinase: Dak1 (108557157); UMP-CMP kinase 2, mitochondrial: 108567284.
Step 2: UDP <=> UTP. ATP + UDP <=> ADP + UTP (R00156, EC 2.7.4.6). Catalysed by nucleoside-diphosphate kinase: nmdyn-D6, awd, 108567067, 108567628.
Step 3: UTP => CTP. ATP + UTP + Ammonia <=> ADP + Orthophosphate + CTP (R00571, EC 6.3.4.2). Catalysed by CTP synthase: 108558212, 108563690. Alternatively: ATP + UTP + L-Glutamine + H2O <=> ADP + Orthophosphate + CTP + L-Glutamate (R00573, EC 6.3.4.2). Catalysed by CTP synthase: 108558212, 108563690.
Step 4: CTP <=> CDP. ATP + CDP <=> ADP + CTP (R00570, EC 2.7.4.6). Catalysed by nucleoside-diphosphate kinase: nmdyn-D6, awd, 108567067, 108567628.

C1-unit interconversion, eukaryotes (module M00141, complete in this genome)
Step 1: Tetrahydrofolate => 5,10-Methylenetetrahydrofolate. 5,10-Methylenetetrahydrofolate + Glycine + H2O <=> Tetrahydrofolate + L-Serine (R00945, EC 2.1.2.1). Catalysed by glycine hydroxymethyltransferase: Shmt (108566733).
Step 2: 5,10-Methylenetetrahydrofolate <=> 5,10-Methenyltetrahydrofolate. 5,10-Methylenetetrahydrofolate + NADP+ <=> 5,10-Methenyltetrahydrofolate + NADPH (R01220, EC 1.5.1.5). Catalysed by methylenetetrahydrofolate dehydrogenase (NADP+) / methenyltetrahydrofolate cyclohydrolase / formyltetrahydrofolate synthetase: pug (108563026). Alternatively: 5,10-Methylenetetrahydrofolate + NAD+ <=> 5,10-Methenyltetrahydrofolate + NADH (R01218, EC 1.5.1.15). Catalysed by methylenetetrahydrofolate dehydrogenase(NAD+) / 5,10-methenyltetrahydrofolate cyclohydrolase: Nmdmc (108559670).
Step 3: 5,10-Methenyltetrahydrofolate <=> 10-Formyltetrahydrofolate. 5,10-Methenyltetrahydrofolate + H2O <=> 10-Formyltetrahydrofolate + H+ (R01655, EC 3.5.4.9). Catalysed by methylenetetrahydrofolate dehydrogenase (NADP+) / methenyltetrahydrofolate cyclohydrolase / formyltetrahydrofolate synthetase: pug; methylenetetrahydrofolate dehydrogenase(NAD+) / 5,10-methenyltetrahydrofolate cyclohydrolase: Nmdmc.
Step 4: 10-Formyltetrahydrofolate => Tetrahydrofolate. Tetrahydrofolate + Formate + ATP <=> ADP + Orthophosphate + 10-Formyltetrahydrofolate (R00943, EC 6.3.4.3). Catalysed by methylenetetrahydrofolate dehydrogenase (NADP+) / methenyltetrahydrofolate cyclohydrolase / formyltetrahydrofolate synthetase: pug.

Coenzyme A biosynthesis, pantothenate => CoA (module M00120, complete in this genome)
Step 1: Pantothenate => D-4'-Phosphopantothenate. ATP + Pantothenate <=> ADP + D-4'-Phosphopantothenate (R03018, EC 2.7.1.33). Catalysed by type II pantothenate kinase: fbl (108567424), 108568924.
Step 2: D-4'-Phosphopantothenate => (R)-4'-Phosphopantothenoyl-L-cysteine. ATP + D-4'-Phosphopantothenate + L-Cysteine <=> AMP + Diphosphate + (R)-4'-Phosphopantothenoyl-L-cysteine (R04230, EC 6.3.2.51). Catalysed by phosphopantothenate---cysteine ligase (ATP): 108556490.
Step 3: (R)-4'-Phosphopantothenoyl-L-cysteine => Pantetheine 4'-phosphate. (R)-4'-Phosphopantothenoyl-L-cysteine <=> Pantetheine 4'-phosphate + CO2 (R03269, EC 4.1.1.36). Catalysed by phosphopantothenoylcysteine decarboxylase: 108559978.
Step 4: Pantetheine 4'-phosphate => Dephospho-CoA. ATP + Pantetheine 4'-phosphate <=> Diphosphate + Dephospho-CoA (R03035, EC 2.7.7.3). Catalysed by phosphopantetheine adenylyltransferase / dephospho-CoA kinase: 108559308.
Step 5: Dephospho-CoA => CoA. ATP + Dephospho-CoA <=> ADP + CoA (R00130, EC 2.7.1.24). Catalysed by phosphopantetheine adenylyltransferase / dephospho-CoA kinase: 108559308.

Molybdenum cofactor biosynthesis, GTP => molybdenum cofactor (module M00880, complete in this genome)
Step 1: GTP => (8S)-3',8-Cyclo-7,8-dihydroguanosine 5'-triphosphate. GTP + S-Adenosyl-L-methionine + Reduced acceptor <=> (8S)-3',8-Cyclo-7,8-dihydroguanosine 5'-triphosphate + 5'-Deoxyadenosine + L-Methionine + Acceptor (R09394, EC 4.1.99.22). Catalysed by GTP 3',8-cyclase / cyclic pyranopterin monophosphate synthase: Mocs1 (108566091).
Step 2: (8S)-3',8-Cyclo-7,8-dihydroguanosine 5'-triphosphate => Precursor Z. (8S)-3',8-Cyclo-7,8-dihydroguanosine 5'-triphosphate + H2O <=> Precursor Z + Diphosphate (R11372, EC 4.6.1.17). Catalysed by GTP 3',8-cyclase / cyclic pyranopterin monophosphate synthase: Mocs1.
Step 3: Precursor Z => Molybdopterin. Precursor Z + 2 Thiocarboxy-[sulfur-carrier protein] <=> Molybdopterin + 2 Sulfur-carrier protein (R09395, EC 2.8.1.12). Catalysed by molybdopterin synthase catalytic subunit: Mocs2B (108564933).
Step 4: Molybdopterin => Adenylated molybdopterin. ATP + Molybdopterin <=> Diphosphate + Adenylated molybdopterin (R09726, EC 2.7.7.75). Catalysed by gephyrin: cin (108568038).
Step 5: Adenylated molybdopterin => Molybdoenzyme molybdenum cofactor. Adenylated molybdopterin + Molybdate <=> Molybdoenzyme molybdenum cofactor + AMP + H2O (R09735, EC 2.10.1.1). Catalysed by gephyrin: cin.

Lipoic acid biosynthesis, animals and bacteria, octanoyl-ACP => dihydrolipoyl-H => dihydrolipoyl-E2 (module M00883, complete in this genome)
Step 1: Octanoyl-[acp] => [Glycine cleavage system H]-N6-octanoyl-L-lysine. Octanoyl-[acp] + Glycine cleavage system H <=> [Glycine cleavage system H]-N6-octanoyl-L-lysine + Acyl-carrier protein (R12428, EC 2.3.1.181). Catalysed by lipoyl(octanoyl) transferase 2: Lipt2 (108556512).
Step 2: [Glycine cleavage system H]-N6-octanoyl-L-lysine => Dihydrolipoylprotein. [Glycine cleavage system H]-N6-octanoyl-L-lysine + [Fe-S] cluster scaffold protein carrying a [4Fe-4S]2+ cluster + 2 S-Adenosyl-L-methionine + 2 Reduced [2Fe-2S] ferredoxin + 8 H+ <=> Dihydrolipoylprotein + [Fe-S] cluster scaffold protein + 2 Hydrogen sulfide + 4 Fe2+ + 2 L-Methionine + 2 5'-Deoxyadenosine + 2 Oxidized [2Fe-2S] ferredoxin (R12424, EC 2.8.1.8). Catalysed by lipoyl synthase: Las (108556483).
Step 3: Dihydrolipoylprotein => Enzyme N6-(dihydrolipoyl)lysine. Dihydrolipoylprotein + Lipoyl-carrier protein E2 <=> Glycine cleavage system H + Enzyme N6-(dihydrolipoyl)lysine (R12432, EC 2.3.1.204). Catalysed by lipoyltransferase 1: 108565572, 108566765.

Glutathione biosynthesis, glutamate => glutathione (module M00118, complete in this genome)
Step 1: L-Glutamate => gamma-L-Glutamyl-L-cysteine. ATP + L-Glutamate + L-Cysteine <=> ADP + Orthophosphate + gamma-L-Glutamyl-L-cysteine (R00894, EC 6.3.2.2). Catalysed by glutamate---cysteine ligase catalytic subunit: 108556393; glutamate---cysteine ligase regulatory subunit: Gclm (108564943).
Step 2: gamma-L-Glutamyl-L-cysteine => Glutathione. ATP + gamma-L-Glutamyl-L-cysteine + Glycine <=> ADP + Orthophosphate + Glutathione (R00497, EC 6.3.2.3). Catalysed by glutathione synthase: 108565661.

Heme biosynthesis, plants and bacteria, glutamate => heme (module M00121, partly present)
Step 1: L-Glutamate => L-Glutamyl-tRNA(Glu). tRNA(Glu) + L-Glutamate + ATP <=> L-Glutamyl-tRNA(Glu) + Diphosphate + AMP (R05578, EC 6.1.1.17). Catalysed by glutamyl-tRNA synthetase: GluRS-m (108560688); bifunctional glutamyl/prolyl-tRNA synthetase: 108560530.
Step 2: L-Glutamyl-tRNA(Glu) => (S)-4-Amino-5-oxopentanoate. Reaction R04109. No gene is listed for this step.
Step 3: (S)-4-Amino-5-oxopentanoate => 5-Aminolevulinate. Reaction R02272. No gene is listed for this step.
Step 4: 5-Aminolevulinate => Porphobilinogen. Reaction R00036. No gene is listed for this step.
Step 5: Porphobilinogen => Hydroxymethylbilane. 4 Porphobilinogen + H2O <=> Hydroxymethylbilane + 4 Ammonia (R00084, EC 2.5.1.61). Catalysed by hydroxymethylbilane synthase: l(3)02640 (108558839).
Step 6: Hydroxymethylbilane => Uroporphyrinogen III. Hydroxymethylbilane <=> Uroporphyrinogen III + H2O (R03165, EC 4.2.1.75). Catalysed by uroporphyrinogen-III synthase: 108563927.
Step 7: Uroporphyrinogen III => Coproporphyrinogen III. Uroporphyrinogen III <=> Coproporphyrinogen III + 4 CO2 (R03197, EC 4.1.1.37). Catalysed by uroporphyrinogen decarboxylase: 108567072.
Step 8: Coproporphyrinogen III => Protoporphyrinogen IX. Coproporphyrinogen III + Oxygen <=> Protoporphyrinogen IX + 2 CO2 + 2 H2O (R03220, EC 1.3.3.3). Catalysed by coproporphyrinogen III oxidase: Coprox (108566847).
Step 9: Protoporphyrinogen IX => Protoporphyrin. Protoporphyrinogen IX + 3 Oxygen <=> Protoporphyrin + 3 Hydrogen peroxide (R03222, EC 1.3.3.4). Catalysed by protoporphyrinogen/coproporphyrinogen III oxidase: 108559766.
Step 10: Protoporphyrin => Heme. Protoporphyrin + Fe2+ <=> Heme + 2 H+ (R00310, EC 4.98.1.1). Catalysed by protoporphyrin/coproporphyrin ferrochelatase: 108559192.

Ascorbate biosynthesis, animals, glucose-1P => ascorbate (module M00129, partly present)
Step 1: D-Glucose 1-phosphate => UDP-glucose. UTP + D-Glucose 1-phosphate <=> Diphosphate + UDP-glucose (R00289, EC 2.7.7.9). Catalysed by UTP--glucose-1-phosphate uridylyltransferase: 108567893.
Step 2: UDP-glucose => UDP-glucuronate. UDP-glucose + H2O + 2 NAD+ <=> UDP-glucuronate + 2 NADH + 2 H+ (R00286, EC 1.1.1.22). Catalysed by UDPglucose 6-dehydrogenase: 108562381, 108565034.
Step 3: UDP-glucuronate => beta-D-Glucuronoside. UDP-glucuronate + ROH <=> UDP + beta-D-Glucuronoside (R01383, EC 2.4.1.17). Catalysed by glucuronosyltransferase: 108557109, 108561306, 108561307, 108561913, 108561914, 108561920, 108561929, 108561930, 108561931, 108562718, 108564030, 108564047, 108564048, 108564049, 108564050, Ugt37C2 (108566471), 108568321, 108568324, 108569642, 108569644.
Step 4: beta-D-Glucuronoside => D-Glucuronate. H2O + beta-D-Glucuronoside <=> D-Glucuronate + Alcohol (R01478, EC 3.2.1.31). Catalysed by beta-glucuronidase: 108560193, 108560195.
Step 5: D-Glucuronate => L-Gulonate. L-Gulonate + NADP+ <=> D-Glucuronate + NADPH + H+ (R01481, EC 1.1.1.2). Catalysed by alcohol dehydrogenase (NADP+): 108565711, 108566135, 108567875.
Step 6: L-Gulonate => L-Gulono-1,4-lactone. L-Gulono-1,4-lactone + H2O <=> L-Gulonate (R02933, EC 3.1.1.17). Catalysed by gluconolactonase: 108568659, 108568681, 108568693.
Step 7: L-Gulono-1,4-lactone => Ascorbate. Reaction R03184 then R00647 or R10053. No gene is listed for this step.

De novo pyrimidine biosynthesis, glutamine (+ PRPP) => UMP (module M00051, partly present)
Step 1: L-Glutamine => Carbamoyl phosphate. 2 ATP + L-Glutamine + HCO3- + H2O <=> 2 ADP + Orthophosphate + L-Glutamate + Carbamoyl phosphate (R00575, EC 6.3.5.5). Catalysed by carbamoyl-phosphate synthase / aspartate carbamoyltransferase / dihydroorotase: rudimentary (108556632).
Step 2: Carbamoyl phosphate => N-Carbamoyl-L-aspartate. Carbamoyl phosphate + L-Aspartate <=> Orthophosphate + N-Carbamoyl-L-aspartate (R01397, EC 2.1.3.2). Catalysed by carbamoyl-phosphate synthase / aspartate carbamoyltransferase / dihydroorotase: rudimentary.
Step 3: N-Carbamoyl-L-aspartate => (S)-Dihydroorotate. (S)-Dihydroorotate + H2O <=> N-Carbamoyl-L-aspartate (R01993, EC 3.5.2.3). Catalysed by carbamoyl-phosphate synthase / aspartate carbamoyltransferase / dihydroorotase: rudimentary.
Step 4: (S)-Dihydroorotate => Orotate. (S)-Dihydroorotate + Quinone <=> Orotate + Hydroquinone (R01868, EC 1.3.5.2). Catalysed by dihydroorotate dehydrogenase: Dhod (108568846).
Step 5: Orotate + 5-Phospho-alpha-D-ribose 1-diphosphate => Orotidine 5'-phosphate. Orotidine 5'-phosphate + Diphosphate <=> Orotate + 5-Phospho-alpha-D-ribose 1-diphosphate (R01870, EC 2.4.2.10). Catalysed by uridine monophosphate synthetase: 108559463.
Step 6: Orotidine 5'-phosphate => UMP. Orotidine 5'-phosphate <=> UMP + CO2 (R00965, EC 4.1.1.23). Catalysed by uridine monophosphate synthetase: 108559463.

Heme biosynthesis, bacteria, glutamyl-tRNA => coproporphyrin III => heme (module M00926, partly present)
Step 1: L-Glutamyl-tRNA(Glu) => (S)-4-Amino-5-oxopentanoate. Reaction R04109. No gene is listed for this step.
Step 2: (S)-4-Amino-5-oxopentanoate => 5-Aminolevulinate. Reaction R02272. No gene is listed for this step.
Step 3: 5-Aminolevulinate => Porphobilinogen. Reaction R00036. No gene is listed for this step.
Step 4: Porphobilinogen => Hydroxymethylbilane. Reaction R00084 (l(3)02640), as in step 5 of module M00121.
Step 5: Hydroxymethylbilane => Uroporphyrinogen III. Reaction R03165 (108563927), as in step 6 of module M00121.
Step 6: Uroporphyrinogen III => Coproporphyrinogen III. Reaction R03197 (108567072), as in step 7 of module M00121.
Step 7: Coproporphyrinogen III => Coproporphyrin III. Coproporphyrinogen III + 3 Oxygen <=> Coproporphyrin III + 3 Hydrogen peroxide (R04178, EC 1.3.3.15). Catalysed by protoporphyrinogen/coproporphyrinogen III oxidase: 108559766.
Step 8: Coproporphyrin III => Fe-coproporphyrin III. Fe-coproporphyrin III + 2 H+ <=> Coproporphyrin III + Fe2+ (R11329, EC 4.99.1.9). Catalysed by protoporphyrin/coproporphyrin ferrochelatase: 108559192.
Step 9: Fe-coproporphyrin III => Heme. Reaction R11522. No gene is listed for this step.

NAD biosynthesis, tryptophan => quinolinate => NAD (module M00912, partly present)
Step 1: L-Tryptophan => L-Formylkynurenine. L-Tryptophan + Oxygen <=> L-Formylkynurenine (R00678, EC 1.13.11.11). Catalysed by tryptophan 2,3-dioxygenase: vermilion (108567671).
Step 2: L-Formylkynurenine => L-Kynurenine. L-Formylkynurenine + H2O <=> Formate + L-Kynurenine (R01959, EC 3.5.1.9). Catalysed by arylformamidase: 108560927.
Step 3: L-Kynurenine => 3-Hydroxy-L-kynurenine. L-Kynurenine + Oxygen + NADPH + H+ <=> 3-Hydroxy-L-kynurenine + NADP+ + H2O (R01960, EC 1.14.13.9). Catalysed by kynurenine 3-monooxygenase: cn (108567394).
Step 4: 3-Hydroxy-L-kynurenine => 3-Hydroxyanthranilate. Reaction R02668. No gene is listed for this step.
Step 5: 3-Hydroxyanthranilate => 2-Amino-3-carboxymuconate semialdehyde. Reaction R02665. No gene is listed for this step.
Step 6: 2-Amino-3-carboxymuconate semialdehyde => Quinolinate. Quinolinate + H2O <=> 2-Amino-3-carboxymuconate semialdehyde (R04293). Non-enzymatic.
Step 7: Quinolinate => Nicotinate D-ribonucleotide. Reaction R03348. No gene is listed for this step.
Step 8: Nicotinate D-ribonucleotide => Deamino-NAD+. ATP + Nicotinate D-ribonucleotide <=> Diphosphate + Deamino-NAD+ (R03005, EC 2.7.7.1, 2.7.7.18). Catalysed by nicotinamide mononucleotide adenylyltransferase: Nmnat (108563064).
Step 9: Deamino-NAD+ => NAD+. ATP + Deamino-NAD+ + L-Glutamine + H2O <=> AMP + Diphosphate + NAD+ + L-Glutamate (R00257, EC 6.3.5.1). Catalysed by NAD+ synthase (glutamine-hydrolysing): 108567781.

Lipoic acid biosynthesis, plants and bacteria, octanoyl-ACP => dihydrolipoyl-E2/H (module M00881, partly present)
Step 1: Octanoyl-[acp] => [Lipoyl-carrier protein E2]-N6-octanoyl-L-lysine. Octanoyl-[acp] + Lipoyl-carrier protein E2 <=> [Lipoyl-carrier protein E2]-N6-octanoyl-L-lysine + Acyl-carrier protein (R12427, EC 2.3.1.181). Catalysed by lipoyltransferase 1: 108565572, 108566765.
Step 2: [Lipoyl-carrier protein E2]-N6-octanoyl-L-lysine => Enzyme N6-(dihydrolipoyl)lysine. [Lipoyl-carrier protein E2]-N6-octanoyl-L-lysine + [Fe-S] cluster scaffold protein carrying a [4Fe-4S]2+ cluster + 2 S-Adenosyl-L-methionine + 2 Reduced [2Fe-2S] ferredoxin + 8 H+ <=> Enzyme N6-(dihydrolipoyl)lysine + [Fe-S] cluster scaffold protein + 2 Hydrogen sulfide + 4 Fe2+ + 2 L-Methionine + 2 5'-Deoxyadenosine + 2 Oxidized [2Fe-2S] ferredoxin (R12423, EC 2.8.1.8). Catalysed by lipoyl synthase: Las.
Step 3: From the substrate of step 1: Octanoyl-[acp] => [Glycine cleavage system H]-N6-octanoyl-L-lysine. Reaction R12428 (Lipt2), as in step 1 of module M00883.
Step 4: [Glycine cleavage system H]-N6-octanoyl-L-lysine => Dihydrolipoylprotein. Reaction R12424 (Las), as in step 2 of module M00883.

Further reactions
Malonyl-[acp] methyl ester => 3-Ketoglutaryl-[acp] methyl ester. Malonyl-[acp] methyl ester + Malonyl-[acyl-carrier protein] <=> 3-Ketoglutaryl-[acp] methyl ester + CO2 + Acyl-carrier protein (R10115, EC 2.3.1.179). Catalysed by 3-oxoacyl-[acyl-carrier-protein] synthase II: 108559115.
Glutaryl-[acp] methyl ester => 3-Ketopimeloyl-[acp] methyl ester. Glutaryl-[acp] methyl ester + Malonyl-[acyl-carrier protein] <=> 3-Ketopimeloyl-[acp] methyl ester + CO2 + Acyl-carrier protein (R10119, EC 2.3.1.179). Catalysed by 3-oxoacyl-[acyl-carrier-protein] synthase II: 108559115.
Riboflavin => FMN. ATP + Riboflavin <=> ADP + FMN (R00549, EC 2.7.1.26). Catalysed by riboflavin kinase: 108567903.
FMN => FAD. ATP + FMN <=> Diphosphate + FAD (R00161, EC 2.7.7.2). Catalysed by FAD synthetase: 108561956, 108562377.
4-Hydroxybenzoate + all-trans-Polyprenyl diphosphate => 4-Hydroxy-3-polyprenylbenzoate. all-trans-Polyprenyl diphosphate + 4-Hydroxybenzoate <=> 4-Hydroxy-3-polyprenylbenzoate + Diphosphate (R05000, EC 2.5.1.39). Catalysed by 4-hydroxybenzoate polyprenyltransferase: Coq2 (108567248).
2-Methoxy-6-all-trans-polyprenyl-1,4-benzoquinol => 5-Methoxy-2-methyl-3-(all-trans-polyprenyl)benzene-1,4-diol. S-Adenosyl-L-methionine + 2-Methoxy-6-all-trans-polyprenyl-1,4-benzoquinol <=> S-Adenosyl-L-homocysteine + 5-Methoxy-2-methyl-3-(all-trans-polyprenyl)benzene-1,4-diol (R09737, EC 2.1.1.201). Catalysed by 2-methoxy-6-polyprenyl-1,4-benzoquinol methylase: Coq5 (108568507).
5-Methoxy-2-methyl-3-(all-trans-polyprenyl)benzene-1,4-diol => 3-Demethylubiquinol. 5-Methoxy-2-methyl-3-(all-trans-polyprenyl)benzene-1,4-diol + Reduced acceptor + Oxygen <=> 3-Demethylubiquinol + Acceptor + H2O (R12067, EC 1.14.99.60). Catalysed by 3-demethoxyubiquinol 3-hydroxylase: Coq7 (108569391).
Cob(II)yrinate a,c diamide => Adenosyl cobyrinate a,c diamide. 2 ATP + 2 Cob(II)yrinate a,c diamide + [Reduced NADPH---hemoprotein reductase] <=> 2 Triphosphate + 2 Adenosyl cobyrinate a,c diamide + [Oxidized NADPH---hemoprotein reductase] (R12184, EC 2.5.1.17). Catalysed by cob(I)alamin adenosyltransferase: 108561119.
4-Hydroxy-3-polyprenylbenzoate => 3,4-Dihydroxy-5-polyprenylbenzoate. 4-Hydroxy-3-polyprenylbenzoate + 2 Reduced [2Fe-2S] ferredoxin + Oxygen + 2 H+ <=> 3,4-Dihydroxy-5-polyprenylbenzoate + 2 Oxidized [2Fe-2S] ferredoxin + H2O (R08770, EC 1.14.15.45). Catalysed by 4-hydroxy-3-polyprenylbenzoate 5-hydroxylase / 2-methoxy-6-polyprenylphenol 4-hydroxylase: Coq6 (108556788).
2-Polyprenyl-3-methyl-6-methoxy-1,4-benzoquinone => 2-Polyprenyl-3-methyl-5-hydroxy-6-methoxy-1,4-benzoquinone. 2-Polyprenyl-3-methyl-6-methoxy-1,4-benzoquinone + NADH + Oxygen <=> 2-Polyprenyl-3-methyl-5-hydroxy-6-methoxy-1,4-benzoquinone + NAD+ + H2O (R13408, EC 1.14.13.253). Catalysed by 3-demethoxyubiquinone 3-hydroxylase (NADH): Coq7.
D-Fructose 6-phosphate => D-Mannose 6-phosphate. D-Mannose 6-phosphate <=> D-Fructose 6-phosphate (R00772, EC 5.3.1.8). Catalysed by mannose-6-phosphate isomerase: Mpi (108565780).
D-Mannose 6-phosphate <=> D-Mannose 1-phosphate (R01818, EC 5.4.2.8). Catalysed by phosphomannomutase: 108561272.
D-Mannose 1-phosphate => GDP-mannose. GTP + D-Mannose 1-phosphate <=> Diphosphate + GDP-mannose (R00885, EC 2.7.7.13). Catalysed by mannose-1-phosphate guanylyltransferase: Gmppb (108562492), Gmppa (108566396).
Glycine => 5-Aminolevulinate. Succinyl-CoA + Glycine <=> 5-Aminolevulinate + CoA + CO2 (R00830, EC 2.3.1.37). Catalysed by 5-aminolevulinate synthase: 108558940, 108562365.
Dihydropteroate => Dihydrofolate. ATP + Dihydropteroate + L-Glutamate <=> ADP + Orthophosphate + Dihydrofolate (R02237, EC 6.3.2.17). Catalysed by folylpolyglutamate synthase: 108557890.
Dihydrofolate <=> Tetrahydrofolate. Tetrahydrofolate + NAD+ <=> Dihydrofolate + NADH + H+ (R00936, EC 1.5.1.3). Catalysed by dihydrofolate reductase: 108559666.
Dihydrofolate <=> Tetrahydrofolate. Tetrahydrofolate + NADP+ <=> Dihydrofolate + NADPH + H+ (R00939, EC 1.5.1.3). Catalysed by dihydrofolate reductase: 108559666.
2-Oxo-3-hydroxy-4-phosphobutanoate <=> O-Phospho-4-hydroxy-L-threonine. O-Phospho-4-hydroxy-L-threonine + 2-Oxoglutarate <=> 2-Oxo-3-hydroxy-4-phosphobutanoate + L-Glutamate (R05085, EC 2.6.1.52). Catalysed by phosphoserine aminotransferase: 108560353.
Pyridoxine phosphate => Pyridoxal phosphate. Pyridoxine phosphate + Oxygen <=> Hydrogen peroxide + Pyridoxal phosphate (R00278, EC 1.4.3.5). Catalysed by pyridoxamine 5'-phosphate oxidase: 108568518.
Thiamin monophosphate => Thiamine. Thiamin monophosphate + H2O <=> Thiamine + Orthophosphate (R02135, EC 3.1.3.1). Catalysed by alkaline phosphatase: 108559099, 108565566, 108566001.
Thiamine => Thiamin diphosphate. ATP + Thiamine <=> AMP + Thiamin diphosphate (R00619, EC 2.7.6.2). Catalysed by thiamine pyrophosphokinase: 108560922.
L-Valine <=> 3-Methyl-2-oxobutanoic acid. L-Valine + 2-Oxoglutarate <=> 3-Methyl-2-oxobutanoic acid + L-Glutamate (R01214, EC 2.6.1.42). Catalysed by branched-chain amino acid aminotransferase: Bcat (108564054).
3-Aminopropanal => beta-Alanine. 3-Aminopropanal + NAD+ + H2O <=> beta-Alanine + NADH + H+ (R00904, EC 1.2.1.3). Catalysed by aldehyde dehydrogenase (NAD+): 108566612, 108566979, 108569720.
7,8-Dihydroneopterin 3'-triphosphate => 7,8-Dihydroneopterin. 7,8-Dihydroneopterin 3'-triphosphate + 3 H2O <=> 7,8-Dihydroneopterin + 3 Orthophosphate (R04620, EC 3.1.3.1). Catalysed by alkaline phosphatase: 108559099, 108565566, 108566001.
Phylloquinol => Vitamin K1 epoxide. Gla protein + Vitamin K1 epoxide + H2O <=> Gla protein precursor + Phylloquinol + CO2 + Oxygen (R05144, EC 4.1.1.90). Catalysed by vitamin K-dependent gamma-carboxylase: 108568265.
Vitamin K1 epoxide => Phylloquinone. Phylloquinone + Oxidized dithiothreitol + H2O <=> Vitamin K1 epoxide + Dithiothreitol (R03511, EC 1.17.4.4). Catalysed by vitamin-K-epoxide reductase (warfarin-sensitive): Vkor (108562475).
Heme => Heme O. Heme + H2O + trans,trans-Farnesyl diphosphate <=> Heme O + Diphosphate (R07411, EC 2.5.1.141). Catalysed by heme o synthase: Cox10 (108557372).
Heme O => Heme A. Heme O + H2O + 2 Acceptor <=> Heme A + 2 Reduced acceptor (R07412, EC 1.17.99.9). Catalysed by heme a synthase: 108566703.
GTP => 7,8-Dihydroneopterin 3'-triphosphate. GTP + H2O <=> 7,8-Dihydroneopterin 3'-triphosphate + Formate (R00424, EC 3.5.4.16). Catalysed by GTP cyclohydrolase IA: Pu (108557979).
7,8-Dihydroneopterin 3'-triphosphate => 6-Pyruvoyltetrahydropterin. 7,8-Dihydroneopterin 3'-triphosphate <=> 6-Pyruvoyltetrahydropterin + Triphosphate (R04286, EC 4.2.3.12). Catalysed by 6-pyruvoyltetrahydropterin/6-carboxytetrahydropterin synthase: purple (108564869).
6-Pyruvoyltetrahydropterin => Tetrahydrobiopterin. Tetrahydrobiopterin + 2 NADP+ <=> 6-Pyruvoyltetrahydropterin + 2 NADPH + 2 H+ (R08208, EC 1.1.1.153). Catalysed by sepiapterin reductase: 108564574.
Menaquinol => 2,3-Epoxymenaquinone. 2,3-Epoxymenaquinone + Gla protein + H2O <=> Menaquinol + Gla protein precursor + CO2 + Oxygen (R09991, EC 4.1.1.90). Catalysed by vitamin K-dependent gamma-carboxylase: 108568265.
2,3-Epoxymenaquinone => Menaquinone. 2,3-Epoxymenaquinone + Dithiothreitol <=> Menaquinone + Oxidized dithiothreitol + H2O (R09992, EC 1.17.4.4). Catalysed by vitamin-K-epoxide reductase (warfarin-sensitive): Vkor.
NAD+ => NADP+. ATP + NAD+ <=> ADP + NADP+ (R00104, EC 2.7.1.23). Catalysed by NAD+ kinase: Nadk2 (108564372), 108564578.
Dihydrofolate <=> Folate. Dihydrofolate + NAD+ <=> Folate + NADH + H+ (R02235, EC 1.5.1.3). Catalysed by dihydrofolate reductase: 108559666.
Folate => Tetrahydrofolate. Tetrahydrofolate + 2 NAD+ <=> Folate + 2 NADH + 2 H+ (R00937, EC 1.5.1.3). Catalysed by dihydrofolate reductase: 108559666.
Tetrahydrofolate <=> THF-L-glutamate. ATP + Tetrahydrofolate + L-Glutamate <=> ADP + Orthophosphate + THF-L-glutamate (R00942, EC 6.3.2.17). Catalysed by folylpolyglutamate synthase: 108557890.
Folate => Tetrahydrofolate. Tetrahydrofolate + 2 NADP+ <=> Folate + 2 NADPH + 2 H+ (R00940, EC 1.5.1.3). Catalysed by dihydrofolate reductase: 108559666.
Dihydrofolate <=> Folate. Dihydrofolate + NADP+ <=> Folate + NADPH + H+ (R02236, EC 1.5.1.3). Catalysed by dihydrofolate reductase: 108559666.
Enzyme N6-(dihydrolipoyl)lysine <=> Enzyme N6-(lipoyl)lysine. Enzyme N6-(dihydrolipoyl)lysine + NAD+ <=> Enzyme N6-(lipoyl)lysine + NADH + H+ (R07618, EC 1.8.1.4). Catalysed by dihydrolipoyl dehydrogenase: 108561058.
Pyridoxal <=> Pyridoxal phosphate. Pyridoxal phosphate + H2O <=> Pyridoxal + Orthophosphate (R00173, EC 3.1.3.74). Catalysed by pyridoxal phosphate phosphatase PHOSPHO2: 108561852.
Pyridoxal <=> Pyridoxal phosphate. ATP + Pyridoxal <=> ADP + Pyridoxal phosphate (R00174, EC 2.7.1.35). Catalysed by pyridoxine kinase: 108562629.
L-Methionine => S-Adenosyl-L-methionine. Orthophosphate + Diphosphate + S-Adenosyl-L-methionine <=> ATP + L-Methionine + H2O (R00177, EC 2.5.1.6). Catalysed by S-adenosylmethionine synthetase: 108560216.
Nicotinate => Nicotinate D-ribonucleotide. Nicotinate D-ribonucleotide + Diphosphate + ADP + Orthophosphate <=> Nicotinate + 5-Phospho-alpha-D-ribose 1-diphosphate + ATP + H2O + H+ (R01724, EC 6.3.4.21). Catalysed by nicotinate phosphoribosyltransferase: 108561537, 108562353.
Cob(I)alamin => Cobamide coenzyme. ATP + Cob(I)alamin <=> Triphosphate + Cobamide coenzyme (R01492, EC 2.5.1.17). Catalysed by cob(I)alamin adenosyltransferase: 108561119.
Pyridoxine <=> Pyridoxine phosphate. ATP + Pyridoxine <=> ADP + Pyridoxine phosphate (R01909, EC 2.7.1.35). Catalysed by pyridoxine kinase: 108562629.
Pyridoxine <=> Pyridoxine phosphate. Pyridoxine + Orthophosphate <=> Pyridoxine phosphate + H2O (R01911, EC 3.1.3.74). Catalysed by pyridoxal phosphate phosphatase PHOSPHO2: 108561852.
Retinol <=> Retinal. Retinol + NAD+ <=> Retinal + NADH + H+ (R02124, EC 1.1.1.105). Catalysed by all-trans-retinol dehydrogenase (NAD+): 108556621, 108557786, 108558764.
3-(4-Hydroxyphenyl)pyruvate => Homogentisate. 3-(4-Hydroxyphenyl)pyruvate + Oxygen <=> Homogentisate + CO2 (R02521, EC 1.13.11.27). Catalysed by 4-hydroxyphenylpyruvate dioxygenase: 108564730.
L-Cysteine => [Enzyme]-S-sulfanylcysteine. [Enzyme]-cysteine + L-Cysteine <=> [Enzyme]-S-sulfanylcysteine + L-Alanine (R07460, EC 2.8.1.7). Catalysed by cysteine desulfurase: Nfs1 (108565838).
Retinol <=> Retinal. Retinol + NADP+ <=> Retinal + NADPH + H+ (R08379, EC 1.1.1.300). Catalysed by retinol dehydrogenase 12: 108556542, 108557673, 108563419.
7,8-Dihydrobiopterin => Tetrahydrobiopterin. Tetrahydrobiopterin + NADP+ <=> 7,8-Dihydrobiopterin + NADPH + H+ (R11765, EC 1.5.1.3). Catalysed by dihydrofolate reductase: 108559666.
THF-polyglutamate <=> THF-polyglutamate. ATP + THF-polyglutamate(n) + L-Glutamate <=> ADP + Orthophosphate + THF-polyglutamate(n+1) (R04241, EC 6.3.2.17). Catalysed by folylpolyglutamate synthase: 108557890.
THF-polyglutamate => Tetrahydrofolate. THF-polyglutamate + (n-1) H2O <=> Tetrahydrofolate + (n-1) L-Glutamate (R04242, EC 3.4.19.9). Catalysed by gamma-glutamyl hydrolase: 108567519, 108567547.

Modules complete in this genome
Adenine ribonucleotide biosynthesis, IMP => ADP,ATP (M00049)
Pyrimidine ribonucleotide biosynthesis, UMP => UDP/UTP,CDP/CTP (M00052)
C1-unit interconversion, eukaryotes (M00141)
Glutathione biosynthesis, glutamate => glutathione (M00118)
Coenzyme A biosynthesis, pantothenate => CoA (M00120)
Tetrahydrobiopterin biosynthesis, GTP => BH4 (M00842)
Lipoic acid biosynthesis, eukaryotes, octanoyl-ACP => dihydrolipoyl-H (M00882)
Lipoic acid biosynthesis, animals and bacteria, octanoyl-ACP => dihydrolipoyl-H => dihydrolipoyl-E2 (M00883)
Molybdenum cofactor biosynthesis, GTP => molybdenum cofactor (M00880)
